Histidine metabolism in an organism or community that the file does not name
Subsystem of SRR9205629.asm1 (Gibbons-Lab/2021_microbiome_course_data), a genome-scale metabolic model of an organism or community that the file does not name. It holds 19 reactions and 16 genes.
The model file names no subsystems; reactions are grouped by the subsystem or pathway that their identifiers have in BiGG, VMH, KEGG or MetaCyc, so a group may be only a fragment of its pathway.

1. ASLP
   L-Aspartate + CO2 + Ammonium <=> N-Carbamoyl-L-aspartate + H2O + 2 H+  (cytosol)

2. N-Formyl-L-glutamate amidohydrolase (NFORGLUAH), EC 3.5.1.68
   N-Formyl-L-glutamate + H2O => Formate + L-Glutamate + H+  (cytosol)

3. Histidinol-phosphate transaminase (HSTPT), EC 2.6.1.9
   L-Glutamate + 3-(Imidazol-4-yl)-2-oxopropyl phosphate => 2-Oxoglutarate + L-Histidinol phosphate  (cytosol)
   Genes: k141_17_13 or k141_83_69

4. Histidinol-phosphatase (HISTP), EC 3.1.3.15
   H2O + L-Histidinol phosphate => L-Histidinol + Phosphate  (cytosol)
   Genes: k141_17_12 or k141_24_19

5. Histidinol dehydrogenase, cytosol (HDH), EC 1.1.1.23
   H2O + L-Histidinol + 2 NAD+ => 3 H+ + L-Histidine + 2 NADH  (cytosol)
   Genes: k141_17_14

6. Histidase r (HISDr), EC 4.3.1.3
   L-Histidine => Ammonium + Urocanate  (cytosol)
   Genes: k141_10_9

7. Urocanase (URCN), EC 4.2.1.49
   H2O + Urocanate => 4-Imidazolone-5-propanoate  (cytosol)
   Genes: k141_10_13

8. Imidazolonepropionase (IZPN), EC 3.5.2.7
   4-Imidazolone-5-propanoate + H2O => N-Formimidoyl-L-glutamate  (cytosol)
   Genes: k141_10_11

9. Formimidoyltransferase cyclodeaminase (GluForTx), EC 2.1.2.5, 4.3.1.4
   N-Formimidoyl-L-glutamate + 5,6,7,8-Tetrahydrofolate => 5-Formiminotetrahydrofolate + L-Glutamate  (cytosol)
   Genes: k141_10_12

10. Histidinol dehydrogenase (HISTD), EC 1.1.1.23
   H2O + L-Histidinol + 2 NAD+ => 3 H+ + L-Histidine + 2 NADH  (cytosol)
   Genes: k141_17_14

11. Histidinol dehydrogenase step (Histidinal forming) (HISTDa)
   L-Histidinol + NAD+ <=> H+ + L-histidinal + NADH  (cytosol)
   Genes: k141_17_14

12. Histidinol dehydrogenase (histidine forming) (HISTDb)
   H2O + L-histidinal + NAD+ => 2 H+ + L-Histidine + NADH  (cytosol)
   Genes: k141_17_14

13. Phosphoribosylpyrophosphate synthetase (PRPPS), EC 2.7.6.1
   ATP + Alpha-D-Ribose 5-phosphate <=> AMP + H+ + 5-Phospho-alpha-D-ribose 1-diphosphate  (cytosol)
   Genes: k141_59_100

14. ATP phosphoribosyltransferase (ATPPRT), EC 2.4.2.17
   ATP + 5-Phospho-alpha-D-ribose 1-diphosphate => Diphosphate + 1-(5-Phosphoribosyl)-ATP  (cytosol)
   Genes: k141_17_15

15. Phosphoribosyl-ATP pyrophosphatase (PRATPP), EC 3.6.1.31
   H2O + 1-(5-Phosphoribosyl)-ATP => H+ + Diphosphate + 1-(5-Phosphoribosyl)-AMP  (cytosol)
   Genes: k141_17_14 or k141_60_71 or k141_78_6

16. Phosphoribosyl-AMP cyclohydrolase (PRAMPC), EC 3.5.4.19
   H2O + 1-(5-Phosphoribosyl)-AMP => 1-(5-Phosphoribosyl)-5-[(5-phosphoribosylamino)methylideneamino]imidazole-4-carboxamide  (cytosol)
   Genes: k141_17_14 or k141_78_6

17. 1-(5-phosphoribosyl)-5-[(5-phosphoribosylamino)methylideneamino)imidazole-4-carboxamide isomerase (PRMICI), EC 5.3.1.16
   1-(5-Phosphoribosyl)-5-[(5-phosphoribosylamino)methylideneamino]imidazole-4-carboxamide <=> 5-[(5-phospho-1-deoxyribulos-1-ylamino)methylideneamino]-1-(5-phosphoribosyl)imidazole-4-carboxamide  (cytosol)
   Genes: k141_78_7 or k141_78_8

18. Imidazole-glycerol-3-phosphate synthase (IG3PS), EC 2.4.2.-, 4.1.3.-
   L-Glutamine + 5-[(5-phospho-1-deoxyribulos-1-ylamino)methylideneamino]-1-(5-phosphoribosyl)imidazole-4-carboxamide => 5-Amino-1-(5-Phospho-D-ribosyl)imidazole-4-carboxamide + D-erythro-1-(Imidazol-4-yl)glycerol 3-phosphate + L-Glutamate + H+  (cytosol)
   Genes: k141_78_7 or k141_78_9 or (k141_78_7 and k141_78_9)

19. Imidazoleglycerol-phosphate dehydratase (IGPDH), EC 4.2.1.19
   D-erythro-1-(Imidazol-4-yl)glycerol 3-phosphate => H2O + 3-(Imidazol-4-yl)-2-oxopropyl phosphate  (cytosol)
   Genes: k141_17_12